AGORA2 Staphylococcus aureus subsp aureus CIG1176: Fatty acid synthesis
Organism: Staphylococcus aureus subsp aureus CIG1176
119 reactions and 9 genes.

reaction | equation | compartment | EC | gene rule | PMID
3OAS2M3: 2-methylpropionyl-ACPmalonyl-[acyl-carrier-protein] C-acyltransferase (decarboxylating) | 2-methylpropionyl-ACP,isobutyryl-ACP + H+ + Malonyl-[acyl-carrier protein] → 4-methyl-3-oxo-pentanoyl-ACP + acyl carrier protein + CO2 | cytosol | 2.3.1.41 | DH40_RS12060 and DH40_RS12055 | -
3OAR4M5: 4-methyl-3-oxo-pentanoyl-ACPNADP+ oxidoreductase | 4-methyl-3-oxo-pentanoyl-ACP + H+ + NADPH ⇌ 4-methyl-3-hydroxy-pentanoyl-ACP + NADP+ | cytosol | 1.1.1.100 | DH40_RS13690 | -
3OAS3M4: 3-methylbutanoyl-ACPmalonyl-[acyl-carrier-protein] C-acyltransferase (decarboxylating) | 3-methylbutanoyl-ACP,isovaleryl-ACP + H+ + Malonyl-[acyl-carrier protein] → 5-methyl-3-oxo-hexanoyl-ACP + acyl carrier protein + CO2 | cytosol | 2.3.1.41 | DH40_RS12055 and DH40_RS12060 | -
3OAR5M6: 5-methyl-3-oxo-hexanoyl-ACPNADP+ oxidoreductase | 5-methyl-3-oxo-hexanoyl-ACP + H+ + NADPH ⇌ 5-methyl-3-hydroxy-hexanoyl-ACP + NADP+ | cytosol | 1.1.1.100 | DH40_RS13690 | -
3HAD5M6: 5-methyl-3-hydroxy-hexanoyl-ACP hydro-lyase | 5-methyl-3-hydroxy-hexanoyl-ACP → 5-methyl-trans-hex-2-enoyl-ACP + H2O | cytosol | 4.2.1.59 | - | -
EAR5M6x: 5-methyl-trans-hex-2-enoyl-ACPNAD+ oxidoreductase (A-specific) | 5-methyl-trans-hex-2-enoyl-ACP + H+ + NADH → 5-methyl-hexanoyl-ACP + NAD+ | cytosol | 1.3.1.9 | DH40_RS12210 | -
3OAS5M6: 5-methyl-hexanoyl-ACPmalonyl-[acyl-carrier-protein] C-acyltransferase (decarboxylating) | 5-methyl-hexanoyl-ACP + H+ + Malonyl-[acyl-carrier protein] → 7-methyl-3-oxo-octanoyl-ACP + acyl carrier protein + CO2 | cytosol | 2.3.1.41 | DH40_RS12055 and DH40_RS12060 | -
3OAR7M8: 7-methyl-3-oxo-octanoyl-ACPNADP+ oxidoreductase | 7-methyl-3-oxo-octanoyl-ACP + H+ + NADPH ⇌ 7-methyl-3-hydroxy-octanoyl-ACP + NADP+ | cytosol | 1.1.1.100 | DH40_RS13690 | -
3HAD7M8: 7-methyl-3-hydroxy-octanoyl-ACP hydro-lyase | 7-methyl-3-hydroxy-octanoyl-ACP → 7-methyl-trans-oct-2-enoyl-ACP + H2O | cytosol | 4.2.1.59 | - | -
EAR7M8x: 7-methyl-trans-oct-2-enoyl-ACPNAD+ oxidoreductase (A-specific) | 7-methyl-trans-oct-2-enoyl-ACP + H+ + NADH → 7-methyl-octanoyl-ACP + NAD+ | cytosol | 1.3.1.9 | DH40_RS12210 | -
3OAS7M8: 7-methyl-octanoyl-ACPmalonyl-[acyl-carrier-protein] C-acyltransferase (decarboxylating) | 7-methyl-octanoyl-ACP + H+ + Malonyl-[acyl-carrier protein] → 9-methyl-3-oxo-decanoyl-ACP + acyl carrier protein + CO2 | cytosol | 2.3.1.41 | DH40_RS12055 and DH40_RS12060 | -
3OAR9M10: 9-methyl-3-oxo-decanoyl-ACPNADP+ oxidoreductase | 9-methyl-3-oxo-decanoyl-ACP + H+ + NADPH ⇌ 9-methyl-3-hydroxy-decanoyl-ACP + NADP+ | cytosol | 1.1.1.100 | DH40_RS13690 | -
3HAD9M10: 9-methyl-3-hydroxy-decanoyl-ACP hydro-lyase | 9-methyl-3-hydroxy-decanoyl-ACP → 9-methyl-trans-dec-2-enoyl-ACP + H2O | cytosol | 4.2.1.59 | - | -
EAR9M10x: 9-methyl-trans-dec-2-enoyl-ACPNAD+ oxidoreductase (A-specific) | 9-methyl-trans-dec-2-enoyl-ACP + H+ + NADH → 9-methyl-decanoyl-ACP + NAD+ | cytosol | 1.3.1.9 | DH40_RS12210 | -
3OAS9M10: 9-methyl-decanoyl-ACPmalonyl-[acyl-carrier-protein] C-acyltransferase (decarboxylating) | 9-methyl-decanoyl-ACP + H+ + Malonyl-[acyl-carrier protein] → 11-methyl-3-oxo-dodecanoyl-ACP + acyl carrier protein + CO2 | cytosol | 2.3.1.41 | DH40_RS12055 and DH40_RS12060 | -
3OAR11M12: 11-methyl-3-oxo-dodecanoyl-ACPNADP+ oxidoreductase | 11-methyl-3-oxo-dodecanoyl-ACP + H+ + NADPH ⇌ 11-methyl-3-hydroxy-dodecanoyl-ACP + NADP+ | cytosol | 1.1.1.100 | DH40_RS13690 | -
3HAD11M12: 11-methyl-3-hydroxy-dodecanoyl-ACP hydro-lyase | 11-methyl-3-hydroxy-dodecanoyl-ACP → 11-methyl-trans-dodec-2-enoyl-ACP + H2O | cytosol | 4.2.1.59 | - | -
EAR11M12x: 11-methyl-trans-dodec-2-enoyl-ACPNAD+ oxidoreductase (A-specific) | 11-methyl-trans-dodec-2-enoyl-ACP + H+ + NADH → 11-methyl-dodecanoyl-ACP + NAD+ | cytosol | 1.3.1.9 | DH40_RS12210 | -
3OAS11M12: 11-methyl-dodecanoyl-ACPmalonyl-[acyl-carrier-protein] C-acyltransferase (decarboxylating) | 11-methyl-dodecanoyl-ACP + H+ + Malonyl-[acyl-carrier protein] → 13-methyl-3-oxo-tetra-decanoyl-ACP + acyl carrier protein + CO2 | cytosol | 2.3.1.41 | DH40_RS12060 and DH40_RS12055 | -
3OAR13M14: 13-methyl-3-oxo-tetra-decanoyl-ACPNADP+ oxidoreductase | 13-methyl-3-oxo-tetra-decanoyl-ACP + H+ + NADPH ⇌ 13-methyl-3-hydroxy-tetra-decanoyl-ACP + NADP+ | cytosol | 1.1.1.100 | DH40_RS13690 | -
3HAD13M14: 13-methyl-3-hydroxy-tetra-decanoyl-ACP hydro-lyase | 13-methyl-3-hydroxy-tetra-decanoyl-ACP → 13-methyl-trans-tetra-dec-2-enoyl-ACP + H2O | cytosol | 4.2.1.59 | - | -
EAR13M14x: 13-methyl-trans-tetra-dec-2-enoyl-ACPNAD+ oxidoreductase (A-specific) | 13-methyl-trans-tetra-dec-2-enoyl-ACP + H+ + NADH → 13-methyl-tetra-decanoyl-ACP + NAD+ | cytosol | 1.3.1.9 | DH40_RS12210 | -
3OAS13M14: 13-methyl-tetra-decanoyl-ACPmalonyl-[acyl-carrier-protein] C-acyltransferase (decarboxylating) | 13-methyl-tetra-decanoyl-ACP + H+ + Malonyl-[acyl-carrier protein] → 15-methyl-3-oxo-hexa-decanoyl-ACP + acyl carrier protein + CO2 | cytosol | 2.3.1.41 | DH40_RS12055 and DH40_RS12060 | -
3OAR15M16: 15-methyl-3-oxo-hexa-decanoyl-ACPNADP+ oxidoreductase | 15-methyl-3-oxo-hexa-decanoyl-ACP + H+ + NADPH ⇌ 15-methyl-3-hydroxy-hexa-decanoyl-ACP + NADP+ | cytosol | 1.1.1.100 | DH40_RS13690 | -
3HAD15M16: 15-methyl-3-hydroxy-hexa-decanoyl-ACP hydro-lyase | 15-methyl-3-hydroxy-hexa-decanoyl-ACP → 15-methyl-trans-hexa-dec-2-enoyl-ACP + H2O | cytosol | 4.2.1.59 | - | -
EAR15M16x: 15-methyl-trans-hexa-dec-2-enoyl-ACPNAD+ oxidoreductase (A-specific) | 15-methyl-trans-hexa-dec-2-enoyl-ACP + H+ + NADH → 15-methyl-hexa-decanoyl-ACP + NAD+ | cytosol | 1.3.1.9 | DH40_RS12210 | -
3OAS4M3O6: 4-methyl-3-oxo-hexanoyl-ACPmalonyl-[acyl-carrier-protein] C-acyltransferase (decarboxylating) | 2-methylbutanoyl-ACP,2-methylbutyryl-ACP + H+ + Malonyl-[acyl-carrier protein] → 4-methyl-3-oxo-hexanoyl-ACP + acyl carrier protein + CO2 | cytosol | 2.3.1.41 | DH40_RS12055 and DH40_RS12060 | -
3OAR4M6: 4-methyl-3-oxo-hexanoyl-ACPNADP+ oxidoreductase | 4-methyl-3-oxo-hexanoyl-ACP + H+ + NADPH ⇌ 4-methyl-3-hydroxy-hexanoyl-ACP + NADP+ | cytosol | 1.1.1.100 | DH40_RS13690 | -
3HAD4M6: 4-methyl-3-hydroxy-hexanoyl-ACP hydro-lyase | 4-methyl-3-hydroxy-hexanoyl-ACP → 4-methyl-trans-hex-2-enoyl-ACP + H2O | cytosol | 4.2.1.59 | - | -
EAR4M6x: 4-methyl-trans-hex-2-enoyl-ACPNAD+ oxidoreductase (A-specific) | 4-methyl-trans-hex-2-enoyl-ACP + H+ + NADH → 4-methyl-hexanoyl-ACP + NAD+ | cytosol | 1.3.1.9 | DH40_RS12210 | -
3OAS4M6: 4-methyl-hexanoyl-ACPmalonyl-[acyl-carrier-protein] C-acyltransferase (decarboxylating) | 4-methyl-hexanoyl-ACP + H+ + Malonyl-[acyl-carrier protein] → 6-methyl-3-oxo-octanoyl-ACP + acyl carrier protein + CO2 | cytosol | 2.3.1.41 | DH40_RS12060 and DH40_RS12055 | -
3OAR6M8: 6-methyl-3-oxo-octanoyl-ACPNADP+ oxidoreductase | 6-methyl-3-oxo-octanoyl-ACP + H+ + NADPH ⇌ 6-methyl-3-hydroxy-octanoyl-ACP + NADP+ | cytosol | 1.1.1.100 | DH40_RS13690 | -
3HAD6M8: 6-methyl-3-hydroxy-octanoyl-ACP hydro-lyase | 6-methyl-3-hydroxy-octanoyl-ACP → 6-methyl-trans-oct-2-enoyl-ACP + H2O | cytosol | 4.2.1.59 | - | -
EAR6M8x: 6-methyl-trans-oct-2-enoyl-ACPNAD+ oxidoreductase (A-specific) | 6-methyl-trans-oct-2-enoyl-ACP + H+ + NADH → 6-methyl-octanoyl-ACP + NAD+ | cytosol | 1.3.1.9 | DH40_RS12210 | -
3OAS6M8: 6-methyl-octanoyl-ACPmalonyl-[acyl-carrier-protein] C-acyltransferase (decarboxylating) | 6-methyl-octanoyl-ACP + H+ + Malonyl-[acyl-carrier protein] → 8-methyl-3-oxo-decanoyl-ACP + acyl carrier protein + CO2 | cytosol | 2.3.1.41 | DH40_RS12055 and DH40_RS12060 | -
3OAR8M10: 8-methyl-3-oxo-decanoyl-ACPNADP+ oxidoreductase | 8-methyl-3-oxo-decanoyl-ACP + H+ + NADPH ⇌ 8-methyl-3-hydroxy-decanoyl-ACP + NADP+ | cytosol | 1.1.1.100 | DH40_RS13690 | -
3HAD8M10: 8-methyl-3-hydroxy-decanoyl-ACP hydro-lyase | 8-methyl-3-hydroxy-decanoyl-ACP → 8-methyl-trans-dec-2-enoyl-ACP + H2O | cytosol | 4.2.1.59 | - | -
EAR8M10x: 8-methyl-trans-dec-2-enoyl-ACPNAD+ oxidoreductase (A-specific) | 8-methyl-trans-dec-2-enoyl-ACP + H+ + NADH → 8-methyl-decanoyl-ACP + NAD+ | cytosol | 1.3.1.9 | DH40_RS12210 | -
3OAS8M10: 8-methyl-decanoyl-ACPmalonyl-[acyl-carrier-protein] C-acyltransferase (decarboxylating) | 8-methyl-decanoyl-ACP + H+ + Malonyl-[acyl-carrier protein] → 10-methyl-3-oxo-dodecanoyl-ACP + acyl carrier protein + CO2 | cytosol | 2.3.1.41 | DH40_RS12060 and DH40_RS12055 | -
3OAR10M12: 10-methyl-3-oxo-dodecanoyl-ACPNADP+ oxidoreductase | 10-methyl-3-oxo-dodecanoyl-ACP + H+ + NADPH ⇌ 10-methyl-3-hydroxy-dodecanoyl-ACP + NADP+ | cytosol | 1.1.1.100 | DH40_RS13690 | -
3HAD10M12: 10-methyl-3-hydroxy-dodecanoyl-ACP hydro-lyase | 10-methyl-3-hydroxy-dodecanoyl-ACP → 10-methyl-trans-dodec-2-enoyl-ACP + H2O | cytosol | 4.2.1.59 | - | -
EAR10M12x: 10-methyl-trans-dodec-2-enoyl-ACPNAD+ oxidoreductase (A-specific) | 10-methyl-trans-dodec-2-enoyl-ACP + H+ + NADH → 10-methyl-dodecanoyl-ACP + NAD+ | cytosol | 1.3.1.9 | DH40_RS12210 | -
3OAS10M12: 10-methyl-dodecanoyl-ACPmalonyl-[acyl-carrier-protein] C-acyltransferase (decarboxylating) | 10-methyl-dodecanoyl-ACP + H+ + Malonyl-[acyl-carrier protein] → 12-methyl-3-oxo-tetra-decanoyl-ACP + acyl carrier protein + CO2 | cytosol | 2.3.1.41 | DH40_RS12060 and DH40_RS12055 | -
3OAR12M14: 12-methyl-3-oxo-tetra-decanoyl-ACPNADP+ oxidoreductase | 12-methyl-3-oxo-tetra-decanoyl-ACP + H+ + NADPH ⇌ 12-methyl-3-hydroxy-tetra-decanoyl-ACP + NADP+ | cytosol | 1.1.1.100 | DH40_RS13690 | -
3HAD12M14: 12-methyl-3-hydroxy-tetra-decanoyl-ACP hydro-lyase | 12-methyl-3-hydroxy-tetra-decanoyl-ACP → 12-methyl-trans-tetra-dec-2-enoyl-ACP + H2O | cytosol | 4.2.1.59 | - | -
EAR12M14x: 12-methyl-trans-tetra-dec-2-enoyl-ACPNAD+ oxidoreductase (A-specific) | 12-methyl-trans-tetra-dec-2-enoyl-ACP + H+ + NADH → 12-methyl-tetra-decanoyl-ACP + NAD+ | cytosol | 1.3.1.9 | DH40_RS12210 | -
3OAS12M14: 12-methyl-tetra-decanoyl-ACPmalonyl-[acyl-carrier-protein] C-acyltransferase (decarboxylating) | 12-methyl-tetra-decanoyl-ACP + H+ + Malonyl-[acyl-carrier protein] → 14-methyl-3-oxo-hexa-decanoyl-ACP + acyl carrier protein + CO2 | cytosol | 2.3.1.41 | DH40_RS12055 and DH40_RS12060 | -
3OAR14M16: 14-methyl-3-oxo-hexa-decanoyl-ACPNADP+ oxidoreductase | 14-methyl-3-oxo-hexa-decanoyl-ACP + H+ + NADPH ⇌ 14-methyl-3-hydroxy-hexa-decanoyl-ACP + NADP+ | cytosol | 1.1.1.100 | DH40_RS13690 | -
3HAD14M16: 14-methyl-3-hydroxy-hexa-decanoyl-ACP hydro-lyase | 14-methyl-3-hydroxy-hexa-decanoyl-ACP → 14-methyl-trans-hexa-dec-2-enoyl-ACP + H2O | cytosol | 4.2.1.59 | - | -
EAR14M16x: 14-methyl-trans-hexa-dec-2-enoyl-ACPNAD+ oxidoreductase (A-specific) | 14-methyl-trans-hexa-dec-2-enoyl-ACP + H+ + NADH → 14-methyl-hexa-decanoyl-ACP + NAD+ | cytosol | 1.3.1.9 | DH40_RS12210 | -
EAR10M11x: 10-methyl-trans-undec-2-enoyl-ACPNAD+ oxidoreductase (A-specific) | 10-methyl-trans-undec-2-enoyl-ACP + H+ + NADH → 10-methyl-undecanoyl-ACP + NAD+ | cytosol | 1.3.1.9 | DH40_RS12210 | -
3OAS10M11: 10-methyl-undecanoyl-ACPmalonyl-[acyl-carrier-protein] C-acyltransferase (decarboxylating) | 10-methyl-undecanoyl-ACP + H+ + Malonyl-[acyl-carrier protein] → 12-methyl-3-oxo-tridecanoyl-ACP + acyl carrier protein + CO2 | cytosol | 2.3.1.41 | DH40_RS12055 and DH40_RS12060 | -
3OAR12M13: 12-methyl-3-oxo-tridecanoyl-ACPNADP+ oxidoreductase | 12-methyl-3-oxo-tridecanoyl-ACP + H+ + NADPH ⇌ 12-methyl-3-hydroxy-tridecanoyl-ACP + NADP+ | cytosol | 1.1.1.100 | DH40_RS13690 | -
EAR12M13x: 12-methyl-trans-tridec-2-enoyl-ACPNAD+ oxidoreductase (A-specific) | 12-methyl-trans-tridec-2-enoyl-ACP + H+ + NADH → 12-methyl-tridecanoyl-ACP + NAD+ | cytosol | 1.3.1.9 | DH40_RS12210 | -
3OAS12M13: 12-methyl-tridecanoyl-ACPmalonyl-[acyl-carrier-protein] C-acyltransferase (decarboxylating) | 12-methyl-tridecanoyl-ACP + H+ + Malonyl-[acyl-carrier protein] → 14-methyl-3-oxo-pentadecanoyl-ACP + acyl carrier protein + CO2 | cytosol | 2.3.1.41 | DH40_RS12055 and DH40_RS12060 | -
3OAR14M15: 14-methyl-3-oxo-pentadecanoyl-ACPNADP+ oxidoreductase | 14-methyl-3-oxo-pentadecanoyl-ACP + H+ + NADPH ⇌ 14-methyl-3-hydroxy-pentadecanoyl-ACP + NADP+ | cytosol | 1.1.1.100 | DH40_RS13690 | -
EAR14M15x: 14-methyl-trans-pentadec-2-enoyl-ACPNAD+ oxidoreductase (A-specific) | 14-methyl-trans-pentadec-2-enoyl-ACP + H+ + NADH → 14-methyl-pentadecanoyl-ACP + NAD+ | cytosol | 1.3.1.9 | DH40_RS12210 | -
EAR4M5x: 4-methyl-trans-pent-2-enoyl-ACPNAD+ oxidoreductase (A-specific) | 4-methyl-trans-pent-2-enoyl-ACP + H+ + NADH → 4-methyl-pentanoyl-ACP + NAD+ | cytosol | 1.3.1.9 | DH40_RS12210 | -
3OAS4M5: 4-methyl-pentanoyl-ACPmalonyl-[acyl-carrier-protein] C-acyltransferase (decarboxylating) | 4-methyl-pentanoyl-ACP + H+ + Malonyl-[acyl-carrier protein] → 6-methyl-3-oxo-heptanoyl-ACP + acyl carrier protein + CO2 | cytosol | 2.3.1.41 | DH40_RS12060 and DH40_RS12055 | -
3OAR6M7: 6-methyl-3-oxo-heptanoyl-ACPNADP+ oxidoreductase | 6-methyl-3-oxo-heptanoyl-ACP + H+ + NADPH ⇌ 6-methyl-3-hydroxy-heptanoyl-ACP + NADP+ | cytosol | 1.1.1.100 | DH40_RS13690 | -
EAR6M7x: 6-methyl-trans-hept-2-enoyl-ACPNAD+ oxidoreductase (A-specific) | 6-methyl-trans-hept-2-enoyl-ACP + H+ + NADH → 6-methyl-heptanoyl-ACP + NAD+ | cytosol | 1.3.1.9 | DH40_RS12210 | -
3OAS6M7: 6-methyl-heptanoyl-ACPmalonyl-[acyl-carrier-protein] C-acyltransferase (decarboxylating) | 6-methyl-heptanoyl-ACP + H+ + Malonyl-[acyl-carrier protein] → 8-methyl-3-oxo-nonanoyl-ACP + acyl carrier protein + CO2 | cytosol | 2.3.1.41 | DH40_RS12060 and DH40_RS12055 | -
3OAR8M9: 8-methyl-3-oxo-nonanoyl-ACPNADP+ oxidoreductase | 8-methyl-3-oxo-nonanoyl-ACP + H+ + NADPH ⇌ 8-methyl-3-hydroxy-nonanoyl-ACP + NADP+ | cytosol | 1.1.1.100 | DH40_RS13690 | -
EAR8M9x: 8-methyl-trans-non-2-enoyl-ACPNAD+ oxidoreductase (A-specific) | 8-methyl-trans-non-2-enoyl-ACP + H+ + NADH → 8-methyl-nonanoyl-ACP + NAD+ | cytosol | 1.3.1.9 | DH40_RS12210 | -
3OAS8M9: 8-methyl-nonanoyl-ACPmalonyl-[acyl-carrier-protein] C-acyltransferase (decarboxylating) | 8-methyl-nonanoyl-ACP + H+ + Malonyl-[acyl-carrier protein] → 10-methyl-3-oxo-undecanoyl-ACP + acyl carrier protein + CO2 | cytosol | 2.3.1.41 | DH40_RS12055 and DH40_RS12060 | -
3OAR10M11: 10-methyl-3-oxo-undecanoyl-ACPNADP+ oxidoreductase | 10-methyl-3-oxo-undecanoyl-ACP + H+ + NADPH ⇌ 10-methyl-3-hydroxy-undecanoyl-ACP + NADP+ | cytosol | 1.1.1.100 | DH40_RS13690 | -
ECOAH9: 2-Methylprop-2-enoyl-CoA (2-Methylbut-2-enoyl-CoA) | 2-methylcrotonoyl-CoA(4-) + H2O ⇌ (2S,3S)-3-hydroxy-2-methylbutanoyl-CoA(4-) | cytosol | 4.2.1.17 | DH40_RS07885 | -
HACD9: 3-hydroxyacyl-CoA dehydrogenase (2-Methylacetoacetyl-CoA) | (2S,3S)-3-hydroxy-2-methylbutanoyl-CoA(4-) + NAD+ ⇌ 2-methylacetoacetyl-CoA(4-) + H+ + NADH | cytosol | 1.1.1.35 | DH40_RS07885 and (DH40_RS04825 or DH40_RS07885) | -
FACOAL140i: Fatty-Acid- Coenzyme A Ligase (Tetradecanoate) | ATP + CoA + tetradecanoate (n-C14:0) → AMP + Diphosphate + Tetradecanoyl-CoA (n-C14:0CoA) | cytosol | 6.2.1.3 | DH40_RS07895 or DH40_RS07655 or DH40_RS10260 | -
FACOAL160i: C160 Fatty Acid Activation | ATP + CoA + Hexadecanoate (n-C16:0) → AMP + Palmitoyl-CoA (n-C16:0CoA) + Diphosphate | cytosol | 6.2.1.3 | DH40_RS10260 or DH40_RS07655 or DH40_RS07895 | -
FACOAL161: Fatty-Acid- Coenzyme A Ligase (Hexadecenoate) | ATP + CoA + Hexadecenoate (n-C16:1) ⇌ AMP + Hexadecenoyl-CoA (n-C16:1CoA) + Diphosphate | cytosol | - | DH40_RS07655 or DH40_RS10260 or DH40_RS07895 | -
FACOAL180i: C180 Fatty Acid Activation | ATP + CoA + octadecanoate (n-C18:0) → AMP + Diphosphate + Stearoyl-CoA (n-C18:0CoA) | cytosol | 6.2.1.3 | DH40_RS07895 or DH40_RS10260 or DH40_RS07655 | -
FACOAL181i: C181 Fatty Acid Activation | ATP + CoA + octadecenoate (n-C18:1) → AMP + Octadecenoyl-CoA (n-C18:1CoA) + Diphosphate | cytosol | 6.2.1.3 | DH40_RS07895 or DH40_RS07655 or DH40_RS10260 | -
FACOALAI15: fatty-acid--CoA ligase (ANTEISO15) | ATP + CoA + Fatty acid (Anteiso-C15:0) ⇌ fa4coa,Anteiso-C15:0 CoA Anteisopentadecanoyl-CoA + AMP + Diphosphate | cytosol | 6.2.1.3 | DH40_RS10260 or DH40_RS07655 or DH40_RS07895 | -
FACOALAI17: fatty-acid--CoA ligase (ANTEISO17) | ATP + CoA + Fatty acid (Anteiso-C17:0) ⇌ fa12coa,Anteiso-C17:0 CoA Anteisoheptadecanoyl-CoA + AMP + Diphosphate | cytosol | 6.2.1.3 | DH40_RS07895 or DH40_RS10260 or DH40_RS07655 | -
FACOALI14: fatty-acid--CoA ligase (ISO14) | ATP + CoA + Fatty acid (Iso-C14:0) ⇌ AMP + fa1coa,Iso-C14:0 CoA Isotetradecanoyl-CoA + Diphosphate | cytosol | 6.2.1.3 | DH40_RS10260 or DH40_RS07655 or DH40_RS07895 | -
FACOALI15: fatty-acid--CoA ligase (ISO15) | ATP + CoA + Fatty acid (Iso-C15:0) ⇌ AMP + fa3coa,Iso-C15:0 CoA Isopentadecanoyl-CoA + Diphosphate | cytosol | 6.2.1.3 | DH40_RS07895 or DH40_RS07655 or DH40_RS10260 | -
FACOALI16: fatty-acid--CoA ligase (ISO16) | ATP + CoA + Fatty acid (iso-C16:0) ⇌ AMP + fa6coa,Iso-C16:0 CoA Isohexadecanoyl-CoA + Diphosphate | cytosol | 6.2.1.3 | DH40_RS07895 or DH40_RS10260 or DH40_RS07655 | -
FACOALI17: fatty-acid--CoA ligase (ISO17) | ATP + CoA + Fatty acid (Iso-C17:0) ⇌ AMP + fa11coa, Iso-C17:0 CoA Isoheptadecanoyl-CoA + Diphosphate | cytosol | 6.2.1.3 | DH40_RS10260 or DH40_RS07655 or DH40_RS07895 | -
HACD1: 3-hydroxyacyl-CoA dehydrogenase (acetoacetyl-CoA) | Acetoacetyl-CoA + H+ + NADH ⇌ (S)-3-hydroxybutanoyl-CoA(4-) + NAD+ | cytosol | 1.1.1.35 | (DH40_RS04825 or DH40_RS07885) and DH40_RS07885 | -
HACD2: 3-hydroxyacyl-CoA dehydrogenase (3-oxohexanoyl-CoA) | 3-Oxohexanoyl-CoA + H+ + NADH ⇌ (S)-3-Hydroxyhexanoyl-CoA + NAD+ | cytosol | 1.1.1.35 | (DH40_RS04825 or DH40_RS07885) and DH40_RS07885 | -
HACD3: 3-hydroxyacyl-CoA dehydrogenase (3-oxooctanoyl-CoA) | 3-Oxooctanoyl-CoA + H+ + NADH ⇌ (S)-3-Hydroxyoctanoyl-CoA + NAD+ | cytosol | 1.1.1.35 | (DH40_RS07885 or DH40_RS04825) and DH40_RS07885 | -
HACD4: 3-hydroxyacyl-CoA dehydrogenase (3-oxodecanoyl-CoA) | 3-Oxodecanoyl-CoA + H+ + NADH ⇌ (S)-3-Hydroxydecanoyl-CoA + NAD+ | cytosol | 1.1.1.35 | (DH40_RS07885 or DH40_RS04825) and DH40_RS07885 | -
HACD5: 3-hydroxyacyl-CoA dehydrogenase (3-oxododecanoyl-CoA) | 3-Oxododecanoyl-CoA + H+ + NADH ⇌ (S)-3-Hydroxydodecanoyl-CoA + NAD+ | cytosol | 1.1.1.35 | (DH40_RS07885 or DH40_RS04825) and DH40_RS07885 | -
HACD6: 3-hydroxyacyl-CoA dehydrogenase (3-oxotetradecanoyl-CoA) | 3-Oxotetradecanoyl-CoA + H+ + NADH ⇌ (S)-3-Hydroxytetradecanoyl-CoA + NAD+ | cytosol | 1.1.1.35 | DH40_RS07885 and (DH40_RS07885 or DH40_RS04825) | -
HACD7: 3-hydroxyacyl-CoA dehydrogenase (3-oxohexadecanoyl-CoA) | 3-oxopalmitoyl-CoA(4-) + H+ + NADH ⇌ (S)-3-Hydroxyhexadecanoyl-CoA + NAD+ | cytosol | 1.1.1.35 | DH40_RS07885 and (DH40_RS04825 or DH40_RS07885) | -
HADPCOADH3: 3-hydroxyadipyl-CoA dehydrogenase (NADH) | (3S)-3-Hydroxyadipyl-CoA + NAD+ → H+ + NADH + 3-Oxoadipyl-CoA | cytosol | 1.1.1.35 | DH40_RS07885 and (DH40_RS04825 or DH40_RS07885) | -
KAS14: beta-ketoacyl-ACP synthase | Acetyl-ACP + H+ + Malonyl-[acyl-carrier protein] → acyl carrier protein + Acetoacetyl-ACP + CO2 | cytosol | 2.3.1.41 | DH40_RS12060 and DH40_RS12055 | -
3OAR40: 3-oxoacyl-[acyl-carrier-protein] reductase (n-C4:0) | Acetoacetyl-ACP + H+ + NADPH ⇌ (3R)-3-Hydroxyacyl-[acyl-carrier protein] + NADP+ | cytosol | 1.1.1.100 | DH40_RS13690 | -
3HAD40: 3-hydroxyacyl-[acyl-carrier-protein] dehydratase (n-C4:0) | (3R)-3-Hydroxyacyl-[acyl-carrier protein] → But-2-enoyl-[acyl-carrier protein] + H2O | cytosol | 4.2.1.59 | - | -
EAR40x: enoyl-[acyl-carrier-protein] reductase (NADH) (n-C4:0) | But-2-enoyl-[acyl-carrier protein] + H+ + NADH → Butyryl-ACP (n-C4:0ACP) + NAD+ | cytosol | 1.3.1.9 | DH40_RS12210 | -
3OAS60: 3-oxoacyl-[acyl-carrier-protein] synthase (n-C6:0) | Butyryl-ACP (n-C4:0ACP) + H+ + Malonyl-[acyl-carrier protein] → 3-Oxohexanoyl-[acyl-carrier protein] + acyl carrier protein + CO2 | cytosol | 2.3.1.41 | DH40_RS12060 and DH40_RS12055 | -
3OAR60: 3-oxoacyl-[acyl-carrier-protein] reductase (n-C6:0) | 3-Oxohexanoyl-[acyl-carrier protein] + H+ + NADPH ⇌ (R)-3-Hydroxyhexanoyl-[acyl-carrier protein] + NADP+ | cytosol | 1.1.1.100 | DH40_RS13690 | -
3HAD60: 3-hydroxyacyl-[acyl-carrier-protein] dehydratase (n-C6:0) | (R)-3-Hydroxyhexanoyl-[acyl-carrier protein] → H2O + trans-Hex-2-enoyl-[acyl-carrier protein] | cytosol | 4.2.1.59 | - | -
EAR60x: enoyl-[acyl-carrier-protein] reductase (NADH) (n-C6:0) | H+ + NADH + trans-Hex-2-enoyl-[acyl-carrier protein] → Hexanoyl-ACP (n-C6:0ACP) + NAD+ | cytosol | 1.3.1.9 | DH40_RS12210 | -
3OAS80: 3-oxoacyl-[acyl-carrier-protein] synthase (n-C8:0) | H+ + Hexanoyl-ACP (n-C6:0ACP) + Malonyl-[acyl-carrier protein] → 3-Oxooctanoyl-[acyl-carrier protein] + acyl carrier protein + CO2 | cytosol | 2.3.1.41 | DH40_RS12055 and DH40_RS12060 | -
3OAR80: 3-oxoacyl-[acyl-carrier-protein] reductase (n-C8:0) | 3-Oxooctanoyl-[acyl-carrier protein] + H+ + NADPH ⇌ (R)-3-Hydroxyoctanoyl-[acyl-carrier protein] + NADP+ | cytosol | 1.1.1.100 | DH40_RS13690 | -
3HAD80: 3-hydroxyacyl-[acyl-carrier-protein] dehydratase (n-C8:0) | (R)-3-Hydroxyoctanoyl-[acyl-carrier protein] → H2O + trans-Oct-2-enoyl-[acyl-carrier protein] | cytosol | 4.2.1.59 | - | -
EAR80x: enoyl-[acyl-carrier-protein] reductase (NADH) (n-C8:0) | H+ + NADH + trans-Oct-2-enoyl-[acyl-carrier protein] → NAD+ + Octanoyl-ACP (n-C8:0ACP) | cytosol | 1.3.1.9 | DH40_RS12210 | -
3OAS100: 3-oxoacyl-[acyl-carrier-protein] synthase (n-C10:0) | H+ + Malonyl-[acyl-carrier protein] + Octanoyl-ACP (n-C8:0ACP) → 3-Oxodecanoyl-[acyl-carrier protein] + acyl carrier protein + CO2 | cytosol | 2.3.1.41 | DH40_RS12060 and DH40_RS12055 | -
3OAR100: 3-oxoacyl-[acyl-carrier-protein] reductase (n-C10:0) | 3-Oxodecanoyl-[acyl-carrier protein] + H+ + NADPH ⇌ (R)-3-Hydroxydecanoyl-[acyl-carrier protein] + NADP+ | cytosol | 1.1.1.100 | DH40_RS13690 | -
3HAD100: 3-hydroxyacyl-[acyl-carrier-protein] dehydratase (n-C10:0) | (R)-3-Hydroxydecanoyl-[acyl-carrier protein] → H2O + trans-Dec-2-enoyl-[acyl-carrier protein] | cytosol | 4.2.1.59 | - | -
EAR100x: enoyl-[acyl-carrier-protein] reductase (NADH) (n-C10:0) | H+ + NADH + trans-Dec-2-enoyl-[acyl-carrier protein] → Decanoyl-ACP (n-C10:0ACP) + NAD+ | cytosol | 1.3.1.9 | DH40_RS12210 | -
3OAS120: 3-oxoacyl-[acyl-carrier-protein] synthase (n-C12:0) | Decanoyl-ACP (n-C10:0ACP) + H+ + Malonyl-[acyl-carrier protein] → 3-Oxododecanoyl-[acyl-carrier protein] + acyl carrier protein + CO2 | cytosol | 2.3.1.41 | DH40_RS12060 and DH40_RS12055 | -
3OAR120: 3-oxoacyl-[acyl-carrier-protein] reductase (n-C12:0) | 3-Oxododecanoyl-[acyl-carrier protein] + H+ + NADPH ⇌ (R)-3-Hydroxydodecanoyl-[acyl-carrier protein] + NADP+ | cytosol | 1.1.1.100 | DH40_RS13690 | -
3HAD120: 3-hydroxyacyl-[acyl-carrier-protein] dehydratase (n-C12:0) | (R)-3-Hydroxydodecanoyl-[acyl-carrier protein] → H2O + trans-Dodec-2-enoyl-[acyl-carrier protein] | cytosol | 4.2.1.59 | - | -
EAR120x: enoyl-[acyl-carrier-protein] reductase (NADH) (n-C12:0) | H+ + NADH + trans-Dodec-2-enoyl-[acyl-carrier protein] → Dodecanoyl-ACP (n-C12:0ACP) + NAD+ | cytosol | 1.3.1.9 | DH40_RS12210 | -
3OAS140: 3-oxoacyl-[acyl-carrier-protein] synthase (n-C14:0) | Dodecanoyl-ACP (n-C12:0ACP) + H+ + Malonyl-[acyl-carrier protein] → 3-Oxotetradecanoyl-[acyl-carrier protein] + acyl carrier protein + CO2 | cytosol | 2.3.1.41 | DH40_RS12060 and DH40_RS12055 | -
3OAR140: 3-oxoacyl-[acyl-carrier-protein] reductase (n-C14:0) | 3-Oxotetradecanoyl-[acyl-carrier protein] + H+ + NADPH ⇌ (R)-3-Hydroxytetradecanoyl-[acyl-carrier protein] + NADP+ | cytosol | 1.1.1.100 | DH40_RS13690 | -
3HAD140: 3-hydroxyacyl-[acyl-carrier-protein] dehydratase (n-C14:0) | (R)-3-Hydroxytetradecanoyl-[acyl-carrier protein] → H2O + trans-Tetradec-2-enoyl-[acyl-carrier protein] | cytosol | 4.2.1.59 | - | -
EAR140x: enoyl-[acyl-carrier-protein] reductase (NADH) (n-C14:0) | H+ + NADH + trans-Tetradec-2-enoyl-[acyl-carrier protein] → Myristoyl-ACP (n-C14:0ACP) + NAD+ | cytosol | 1.3.1.9 | DH40_RS12210 | -
3OAS160: 3-oxoacyl-[acyl-carrier-protein] synthase (n-C16:0) | H+ + Malonyl-[acyl-carrier protein] + Myristoyl-ACP (n-C14:0ACP) → 3-Oxohexadecanoyl-[acyl-carrier protein] + acyl carrier protein + CO2 | cytosol | 2.3.1.41 | DH40_RS12055 and DH40_RS12060 | -
3OAR160: 3-oxoacyl-[acyl-carrier-protein] reductase (n-C16:0) | 3-Oxohexadecanoyl-[acyl-carrier protein] + H+ + NADPH ⇌ R-3-hydroxypalmitoyl-[acyl-carrier protein] + NADP+ | cytosol | 1.1.1.100 | DH40_RS13690 | -
3HAD160: 3-hydroxyacyl-[acyl-carrier-protein] dehydratase (n-C16:0) | R-3-hydroxypalmitoyl-[acyl-carrier protein] → H2O + trans-Hexadec-2-enoyl-[acyl-carrier protein] | cytosol | 4.2.1.59 | - | -
EAR160x: enoyl-[acyl-carrier-protein] reductase (NADH) (n-C16:0) | H+ + NADH + trans-Hexadec-2-enoyl-[acyl-carrier protein] → NAD+ + Palmitoyl-ACP (n-C16:0ACP) | cytosol | 1.3.1.9 | DH40_RS12210 | -
3OAS180: 3-oxoacyl-[acyl-carrier-protein] synthase (n-C18:0) | H+ + Malonyl-[acyl-carrier protein] + Palmitoyl-ACP (n-C16:0ACP) → 3-Oxooctadecanoyl-[acyl-carrier protein] + acyl carrier protein + CO2 | cytosol | 2.3.1.41 | DH40_RS12055 and DH40_RS12060 | -
3OAR180: 3-oxoacyl-[acyl-carrier-protein] reductase (n-C18:0) | 3-Oxooctadecanoyl-[acyl-carrier protein] + H+ + NADPH ⇌ (R)-3-Hydroxyoctadecanoyl-[acyl-carrier protein] + NADP+ | cytosol | 1.1.1.100 | DH40_RS13690 | -
3HAD180: 3-hydroxyacyl-[acyl-carrier-protein] dehydratase (n-C18:0) | (R)-3-Hydroxyoctadecanoyl-[acyl-carrier protein] → H2O + trans-octadec-2-enoyl-[acyl-carrier protein] | cytosol | 4.2.1.59 | - | -
EAR180x: enoyl-[acyl-carrier-protein] reductase (NADH) (n-C18:0) | H+ + NADH + trans-octadec-2-enoyl-[acyl-carrier protein] → NAD+ + Octadecanoyl-ACP (n-C18:0ACP) | cytosol | 1.3.1.9 | DH40_RS12210 | -

Genes: DH40_RS13690, DH40_RS12060, DH40_RS12055, DH40_RS12210, DH40_RS07885, DH40_RS07895, DH40_RS07655, DH40_RS10260, DH40_RS04825